# Metabolic pathways - Streptomyces genisteinicus (part 3 of 9)
KEGG pathway sgj01100
Organism: Streptomyces genisteinicus (Prokaryotes > Bacteria > Actinomycetota > Streptomyces)
The steps and any description are KEGG's general ones. This genome's genes are matched to them by orthology.

Menaquinone biosynthesis, futalosine pathway (module M00930, complete in this genome)
(2) 3-[(1-Carboxyvinyl)oxy]benzoate <=> 6-Amino-6-deoxyfutalosine. S-Adenosyl-L-methionine + 3-[(1-Carboxyvinyl)oxy]benzoate + H2O <=> 6-Amino-6-deoxyfutalosine + L-Methionine + HCO3- (R10667, EC 2.5.1.120). Catalysed by aminodeoxyfutalosine synthase: mqnE (IAG43_18200).
(3) 6-Amino-6-deoxyfutalosine <=> Futalosine. 6-Amino-6-deoxyfutalosine + H2O <=> Futalosine + Ammonia (R10695, EC 3.5.4.40). Catalysed by aminodeoxyfutalosine deaminase: IAG43_23340.
(4) Futalosine <=> Dehypoxanthine futalosine. Futalosine + H2O <=> Dehypoxanthine futalosine + Hypoxanthine (R08587, EC 3.2.2.26). Catalysed by futalosine hydrolase: IAG43_13715.
(5) Dehypoxanthine futalosine <=> Cyclic dehypoxanthine futalosine. Dehypoxanthine futalosine + S-Adenosyl-L-methionine <=> Cyclic dehypoxanthine futalosine + 5'-Deoxyadenosine + L-Methionine (R08588, EC 1.21.98.1). Catalysed by cyclic dehypoxanthinyl futalosine synthase: mqnC (IAG43_18260).
(6) Cyclic dehypoxanthine futalosine <=> 1,4-Dihydroxy-6-naphthoate. Cyclic dehypoxanthine futalosine <=> 1,4-Dihydroxy-6-naphthoate + Glycerone (R08589, EC 4.1.99.29). Catalysed by 5,8-dihydroxy-2-naphthoate synthase: IAG43_13720.

Ornithine-ammonia cycle (module M00978, complete in this genome)
(1) Ammonia <=> L-Glutamine. ATP + L-Glutamate + Ammonia <=> ADP + Orthophosphate + L-Glutamine (R00253, EC 6.3.1.2). Catalysed by glutamine synthetase: IAG43_05390, glnA (IAG43_08455), IAG43_08510, IAG43_08680.
(2) L-Glutamine <=> Carbamoyl phosphate. 2 ATP + L-Glutamine + HCO3- + H2O <=> 2 ADP + Orthophosphate + L-Glutamate + Carbamoyl phosphate (R00575, EC 6.3.5.5). Catalysed by carbamoyl-phosphate synthase large subunit: carB (IAG43_04730); carbamoyl-phosphate synthase small subunit: carA (IAG43_04735).
(3) Carbamoyl phosphate <=> L-Citrulline. Carbamoyl phosphate + L-Ornithine <=> Orthophosphate + L-Citrulline (R01398, EC 2.1.3.3). Catalysed by ornithine carbamoyltransferase: argF (IAG43_25315).
(4) L-Citrulline <=> N-(L-Arginino)succinate. ATP + L-Citrulline + L-Aspartate <=> AMP + Diphosphate + N-(L-Arginino)succinate (R01954, EC 6.3.4.5). Catalysed by argininosuccinate synthase: IAG43_05215.
(5) N-(L-Arginino)succinate <=> L-Arginine. N-(L-Arginino)succinate <=> Fumarate + L-Arginine (R01086, EC 4.3.2.1). Catalysed by argininosuccinate lyase: argH (IAG43_05210).
(6) L-Arginine <=> CO2 + Ammonia. L-Arginine + 2 H2O <=> L-Ornithine + CO2 + 2 Ammonia (R13308, EC 3.5.3.27). Catalysed by arginine dihydrolase: IAG43_27320.

Ornithine biosynthesis, glutamate => ornithine (module M00028, complete in this genome)
(1) L-Glutamate <=> N-Acetyl-L-glutamate. Acetyl-CoA + L-Glutamate <=> CoA + N-Acetyl-L-glutamate (R00259, EC 2.3.1.1). Catalysed by amino-acid N-acetyltransferase: IAG43_17680; glutamate N-acetyltransferase / amino-acid N-acetyltransferase: argJ (IAG43_05250); N-acetylglutamate synthase: IAG43_20945.
(2) N-Acetyl-L-glutamate <=> N-Acetyl-L-glutamate 5-phosphate. ATP + N-Acetyl-L-glutamate <=> ADP + N-Acetyl-L-glutamate 5-phosphate (R02649, EC 2.7.2.8). Catalysed by acetylglutamate kinase: argB (IAG43_05245), argB (IAG43_31020).
(3) N-Acetyl-L-glutamate 5-phosphate <=> N-Acetyl-L-glutamate 5-semialdehyde. N-Acetyl-L-glutamate 5-semialdehyde + Orthophosphate + NADP+ <=> N-Acetyl-L-glutamate 5-phosphate + NADPH + H+ (R03443, EC 1.2.1.38). Catalysed by N-acetyl-gamma-glutamyl-phosphate reductase: IAG43_05255.
(4) N-Acetyl-L-glutamate 5-semialdehyde <=> N-Acetylornithine. N-Acetylornithine + 2-Oxoglutarate <=> N-Acetyl-L-glutamate 5-semialdehyde + L-Glutamate (R02283, EC 2.6.1.11). Catalysed by acetylornithine/N-succinyldiaminopimelate aminotransferase: IAG43_05240.
(5) N-Acetylornithine <=> L-Ornithine. N-Acetylornithine + L-Glutamate <=> L-Ornithine + N-Acetyl-L-glutamate (R02282, EC 2.3.1.35). Catalysed by glutamate N-acetyltransferase / amino-acid N-acetyltransferase: argJ.

Guanine ribonucleotide biosynthesis, IMP => GDP,GTP (module M00050, complete in this genome)
(1) IMP <=> Xanthosine 5'-phosphate. IMP + NAD+ + H2O <=> Xanthosine 5'-phosphate + NADH + H+ (R01130, EC 1.1.1.205). Catalysed by IMP dehydrogenase: guaB (IAG43_19075), IAG43_19080.
(2) Xanthosine 5'-phosphate <=> GMP. ATP + Xanthosine 5'-phosphate + Ammonia <=> AMP + Diphosphate + GMP (R01230, EC 6.3.5.2). Catalysed by GMP synthase (glutamine-hydrolysing): guaA (IAG43_19135). Alternatively: ATP + Xanthosine 5'-phosphate + L-Glutamine + H2O <=> AMP + Diphosphate + GMP + L-Glutamate (R01231, EC 6.3.5.2). Catalysed by GMP synthase (glutamine-hydrolysing): guaA.
(3) GMP <=> GDP. ATP + GMP <=> ADP + GDP (R00332, EC 2.7.4.8). Catalysed by guanylate kinase: gmk (IAG43_04710).
(4) GDP <=> GTP. ATP + GDP <=> ADP + GTP (R00330, EC 2.7.4.6). Catalysed by nucleoside-diphosphate kinase: ndk.

Pyrimidine ribonucleotide biosynthesis, UMP => UDP/UTP,CDP/CTP (module M00052, complete in this genome)
(1) UMP <=> UDP. ATP + UMP <=> ADP + UDP (R00158, EC 2.7.4.22). Catalysed by uridylate kinase: IAG43_23250.
(2) UDP <=> UTP. ATP + UDP <=> ADP + UTP (R00156, EC 2.7.4.6). Catalysed by nucleoside-diphosphate kinase: ndk.
(3) UTP <=> CTP. ATP + UTP + Ammonia <=> ADP + Orthophosphate + CTP (R00571, EC 6.3.4.2). Catalysed by CTP synthase: IAG43_06385. Alternatively: ATP + UTP + L-Glutamine + H2O <=> ADP + Orthophosphate + CTP + L-Glutamate (R00573, EC 6.3.4.2). Catalysed by CTP synthase: IAG43_06385.
(4) CTP <=> CDP. ATP + CDP <=> ADP + CTP (R00570, EC 2.7.4.6). Catalysed by nucleoside-diphosphate kinase: ndk.

Ectoine biosynthesis, aspartate => ectoine (module M00033, complete in this genome)
(1) L-Aspartate <=> 4-Phospho-L-aspartate. Reaction R00480 (IAG43_16750), as in step 1 of module M00016.
(2) 4-Phospho-L-aspartate <=> L-Aspartate 4-semialdehyde. Reaction R02291 (IAG43_10485, IAG43_16755), as in step 2 of module M00016.
(3) L-Aspartate 4-semialdehyde <=> L-2,4-Diaminobutanoate. L-Glutamate + L-Aspartate 4-semialdehyde <=> 2-Oxoglutarate + L-2,4-Diaminobutanoate (R06977, EC 2.6.1.76). Catalysed by diaminobutyrate-2-oxoglutarate transaminase: ectB (IAG43_06845), IAG43_23920.
(4) L-2,4-Diaminobutanoate <=> N(gamma)-Acetyldiaminobutyrate. L-2,4-Diaminobutanoate + Acetyl-CoA <=> N(gamma)-Acetyldiaminobutyrate + CoA (R06978, EC 2.3.1.178). Catalysed by L-2,4-diaminobutyric acid acetyltransferase: ectA (IAG43_06840).
(5) N(gamma)-Acetyldiaminobutyrate <=> Ectoine. N(gamma)-Acetyldiaminobutyrate <=> H2O + Ectoine (R06979, EC 4.2.1.108). Catalysed by L-ectoine synthase: IAG43_06850.

Coenzyme A biosynthesis, pantothenate => CoA (module M00120, complete in this genome)
(1) Pantothenate <=> D-4'-Phosphopantothenate. ATP + Pantothenate <=> ADP + D-4'-Phosphopantothenate (R03018, EC 2.7.1.33). Catalysed by type I pantothenate kinase: IAG43_18930; type III pantothenate kinase: IAG43_17660.
(2) D-4'-Phosphopantothenate <=> (R)-4'-Phosphopantothenoyl-L-cysteine. CTP + D-4'-Phosphopantothenate + L-Cysteine <=> CMP + Diphosphate + (R)-4'-Phosphopantothenoyl-L-cysteine (R04231, EC 6.3.2.5). Catalysed by phosphopantothenoylcysteine decarboxylase / phosphopantothenate---cysteine ligase: coaBC (IAG43_04700).
(3) (R)-4'-Phosphopantothenoyl-L-cysteine <=> Pantetheine 4'-phosphate. (R)-4'-Phosphopantothenoyl-L-cysteine <=> Pantetheine 4'-phosphate + CO2 (R03269, EC 4.1.1.36). Catalysed by phosphopantothenoylcysteine decarboxylase / phosphopantothenate---cysteine ligase: coaBC.
(4) Pantetheine 4'-phosphate <=> Dephospho-CoA. ATP + Pantetheine 4'-phosphate <=> Diphosphate + Dephospho-CoA (R03035, EC 2.7.7.3). Catalysed by pantetheine-phosphate adenylyltransferase: coaD (IAG43_23050).
(5) Dephospho-CoA <=> CoA. ATP + Dephospho-CoA <=> ADP + CoA (R00130, EC 2.7.1.24). Catalysed by dephospho-CoA kinase: IAG43_07315.

Biotin biosynthesis, pimeloyl-ACP/CoA => biotin (module M00123, complete in this genome)
(1) Pimeloyl-[acyl-carrier protein] <=> 8-Amino-7-oxononanoate. Pimeloyl-[acyl-carrier protein] + L-Alanine <=> 8-Amino-7-oxononanoate + Acyl-carrier protein + CO2 (R10124, EC 2.3.1.47). Catalysed by 8-amino-7-oxononanoate synthase: IAG43_03795.
(2) New starting compound: Pimeloyl-CoA <=> 8-Amino-7-oxononanoate. Pimeloyl-CoA + L-Alanine <=> 8-Amino-7-oxononanoate + CoA + CO2 (R03210, EC 2.3.1.47). Catalysed by 8-amino-7-oxononanoate synthase: IAG43_03795.
(3) 8-Amino-7-oxononanoate <=> 7,8-Diaminononanoate. S-Adenosyl-L-methionine + 8-Amino-7-oxononanoate <=> S-Adenosyl-4-methylthio-2-oxobutanoate + 7,8-Diaminononanoate (R03231, EC 2.6.1.62). Catalysed by adenosylmethionine---8-amino-7-oxononanoate aminotransferase: IAG43_03805.
(4) 7,8-Diaminononanoate <=> Dethiobiotin. ATP + 7,8-Diaminononanoate + CO2 <=> ADP + Orthophosphate + Dethiobiotin (R03182, EC 6.3.3.3). Catalysed by dethiobiotin synthetase: bioD (IAG43_03810).
(5) Dethiobiotin <=> Biotin. Dethiobiotin + Sulfur donor + 2 S-Adenosyl-L-methionine + 2 e- + 2 H+ <=> Biotin + 2 L-Methionine + 2 5'-Deoxyadenosine (R01078, EC 2.8.1.6). Catalysed by biotin synthase: bioB (IAG43_03800).

GABA (gamma-Aminobutyrate) shunt (module M00027, complete in this genome)
(1) L-Glutamate <=> 4-Aminobutanoate. L-Glutamate <=> 4-Aminobutanoate + CO2 (R00261, EC 4.1.1.15). Catalysed by glutamate decarboxylase: IAG43_17485.
(2) 4-Aminobutanoate <=> Succinate semialdehyde. 4-Aminobutanoate + 2-Oxoglutarate <=> Succinate semialdehyde + L-Glutamate (R01648, EC 2.6.1.19). Catalysed by 4-aminobutyrate aminotransferase: IAG43_27050; 4-aminobutyrate aminotransferase / (S)-3-amino-2-methylpropionate transaminase / 5-aminovalerate transaminase: gabT (IAG43_23400).
(3) Succinate semialdehyde <=> Succinate. Succinate semialdehyde + NAD+ + H2O <=> Succinate + NADH + H+ (R00713, EC 1.2.1.16). Catalysed by succinate-semialdehyde dehydrogenase / glutarate-semialdehyde dehydrogenase: IAG43_02720, IAG43_19120. Alternatively: Succinate semialdehyde + NADP+ + H2O <=> Succinate + NADPH + H+ (R00714, EC 1.2.1.16, 1.2.1.79). Catalysed by succinate-semialdehyde dehydrogenase / glutarate-semialdehyde dehydrogenase: IAG43_02720, IAG43_19120.

Adenine ribonucleotide biosynthesis, IMP => ADP,ATP (module M00049, complete in this genome)
(1) IMP <=> N6-(1,2-Dicarboxyethyl)-AMP. GTP + IMP + L-Aspartate <=> GDP + Orthophosphate + N6-(1,2-Dicarboxyethyl)-AMP (R01135, EC 6.3.4.4). Catalysed by adenylosuccinate synthase: IAG43_16630.
(2) N6-(1,2-Dicarboxyethyl)-AMP <=> AMP. N6-(1,2-Dicarboxyethyl)-AMP <=> Fumarate + AMP (R01083, EC 4.3.2.2). Catalysed by adenylosuccinate lyase: IAG43_03860.
(3) AMP <=> ADP. ATP + AMP <=> 2 ADP (R00127, EC 2.7.4.3). Catalysed by adenylate kinase: IAG43_18850.
(4) ADP <=> ATP. ATP + NDP <=> ADP + Nucleoside triphosphate (R00331, EC 2.7.4.6). Catalysed by nucleoside-diphosphate kinase: ndk.

Assimilatory sulfate reduction, sulfate => H2S (module M00176, complete in this genome)
(1) Sulfate <=> Adenylyl sulfate. ATP + Sulfate <=> Diphosphate + Adenylyl sulfate (R00529, EC 2.7.7.4). Catalysed by sulfate adenylyltransferase subunit 1: IAG43_26270, IAG43_33630; sulfate adenylyltransferase subunit 2: cysD (IAG43_26275), cysD (IAG43_33625).
(2) Adenylyl sulfate <=> 3'-Phosphoadenylyl sulfate. ATP + Adenylyl sulfate <=> ADP + 3'-Phosphoadenylyl sulfate (R00509, EC 2.7.1.25). Catalysed by adenylylsulfate kinase: cysC (IAG43_26280), cysC (IAG43_33620).
(3) 3'-Phosphoadenylyl sulfate <=> Sulfite. Thioredoxin + 3'-Phosphoadenylyl sulfate <=> Thioredoxin disulfide + Sulfite + Adenosine 3',5'-bisphosphate (R02021, EC 1.8.4.8). Catalysed by phosphoadenosine phosphosulfate reductase: IAG43_26285.
(4) Sulfite <=> Hydrogen sulfide. Hydrogen sulfide + 6 Oxidized ferredoxin + 3 H2O <=> Sulfite + 6 Reduced ferredoxin + 6 H+ (R00859, EC 1.8.7.1). Catalysed by sulfite reductase (ferredoxin): IAG43_26295.

UDP-Glc biosynthesis, Glc => UDP-Glc (module M00549, complete in this genome)
(1) alpha-D-Glucose <=> alpha-D-Glucose 6-phosphate. Reaction R01786 (IAG43_03235, IAG43_03660, IAG43_08025, IAG43_14025, IAG43_25075, IAG43_26895), as in step 1 of module M00001. Alternatively: Reaction R02189 (IAG43_20620), as in step 1 of module M00001.
(2) alpha-D-Glucose 6-phosphate <=> D-Glucose 1-phosphate. D-Glucose 1-phosphate <=> alpha-D-Glucose 6-phosphate (R00959, EC 5.4.2.2). Catalysed by phosphoglucomutase: IAG43_30300.
(3) D-Glucose 1-phosphate <=> UDP-glucose. UTP + D-Glucose 1-phosphate <=> Diphosphate + UDP-glucose (R00289, EC 2.7.7.9). Catalysed by UTP--glucose-1-phosphate uridylyltransferase: galU (IAG43_12995).

Glycine cleavage system (module M00621, complete in this genome)
(1) Glycine + Lipoylprotein <=> [Protein]-S8-aminomethyldihydrolipoyllysine + CO2 (R03425, EC 1.4.4.2). Catalysed by glycine cleavage system P protein (glycine dehydrogenase): gcvP (IAG43_04250).
(2) [Protein]-S8-aminomethyldihydrolipoyllysine + Tetrahydrofolate <=> Dihydrolipoylprotein + 5,10-Methylenetetrahydrofolate + Ammonia (R04125, EC 2.1.2.10). Catalysed by glycine cleavage system T protein (aminomethyltransferase): gcvT (IAG43_22475).
(3) Dihydrolipoylprotein <=> Lipoylprotein. Dihydrolipoylprotein + NAD+ <=> Lipoylprotein + NADH + H+ (R03815, EC 1.8.1.4). Catalysed by dihydrolipoyl dehydrogenase: lpdA.
(4) From the substrate of step 2: Glycine + Tetrahydrofolate <=> Ammonia + 5,10-Methylenetetrahydrofolate. Glycine + Tetrahydrofolate + NAD+ <=> 5,10-Methylenetetrahydrofolate + Ammonia + CO2 + NADH + H+ (R01221, EC 1.4.1.27). Catalysed by glycine cleavage system P protein (glycine dehydrogenase): gcvP; dihydrolipoyl dehydrogenase: lpdA; glycine cleavage system T protein (aminomethyltransferase): gcvT; glycine cleavage system H protein: gcvH (IAG43_22470).

Galactose degradation, Leloir pathway, galactose => alpha-D-glucose-1P (module M00632, complete in this genome)
(1) D-Galactose <=> alpha-D-Galactose (R10619, EC 5.1.3.3). Catalysed by aldose 1-epimerase: IAG43_16555, IAG43_29935.
(2) alpha-D-Galactose <=> alpha-D-Galactose 1-phosphate. ATP + alpha-D-Galactose <=> ADP + alpha-D-Galactose 1-phosphate (R01092, EC 2.7.1.6). Catalysed by galactokinase: galK (IAG43_12770).
(3) alpha-D-Galactose 1-phosphate + UDP-glucose <=> UDP-alpha-D-galactose + D-Glucose 1-phosphate. UDP-glucose + alpha-D-Galactose 1-phosphate <=> D-Glucose 1-phosphate + UDP-alpha-D-galactose (R00955, EC 2.7.7.12). Catalysed by UDPglucose--hexose-1-phosphate uridylyltransferase: galT (IAG43_12780).
(4) UDP-alpha-D-galactose <=> UDP-glucose. UDP-glucose <=> UDP-alpha-D-galactose (R00291, EC 5.1.3.2). Catalysed by UDP-glucose 4-epimerase: galE (IAG43_10245), galE (IAG43_12775), IAG43_17880.

Leucine biosynthesis, 2-oxoisovalerate => 2-oxoisocaproate (module M00432, complete in this genome)
(1) 3-Methyl-2-oxobutanoic acid + Acetyl-CoA <=> alpha-Isopropylmalate. alpha-Isopropylmalate + CoA <=> Acetyl-CoA + 3-Methyl-2-oxobutanoic acid + H2O (R01213, EC 2.3.3.13). Catalysed by 2-isopropylmalate synthase: leuA (IAG43_09935), IAG43_22810.
(2) alpha-Isopropylmalate => (2R,3S)-3-Isopropylmalate. alpha-Isopropylmalate <=> 2-Isopropylmaleate + H2O (R03968, EC 4.2.1.33). Catalysed by 3-isopropylmalate/(R)-2-methylmalate dehydratase large subunit: leuC (IAG43_22965); 3-isopropylmalate/(R)-2-methylmalate dehydratase small subunit: leuD (IAG43_22970). Then: (2R,3S)-3-Isopropylmalate <=> 2-Isopropylmaleate + H2O (R04001, EC 4.2.1.33). Catalysed by 3-isopropylmalate/(R)-2-methylmalate dehydratase large subunit: leuC; 3-isopropylmalate/(R)-2-methylmalate dehydratase small subunit: leuD.
(3) (2R,3S)-3-Isopropylmalate <=> 4-Methyl-2-oxopentanoate. (2R,3S)-3-Isopropylmalate + NAD+ <=> (2S)-2-Isopropyl-3-oxosuccinate + NADH + H+ (R04426, EC 1.1.1.85). Catalysed by 3-isopropylmalate dehydrogenase: IAG43_22780. Then: 4-Methyl-2-oxopentanoate + CO2 <=> (2S)-2-Isopropyl-3-oxosuccinate (R01652). Non-enzymatic.

dTDP-L-Rha biosynthesis, Glc-1P => dTDP-L-Rha (module M00793, complete in this genome)
(1) D-Glucose 1-phosphate <=> dTDP-glucose. dTTP + D-Glucose 1-phosphate <=> Diphosphate + dTDP-glucose (R02328, EC 2.7.7.24). Catalysed by glucose-1-phosphate thymidylyltransferase: IAG43_10220, IAG43_33550.
(2) dTDP-glucose <=> dTDP-4-oxo-6-deoxy-D-glucose. dTDP-glucose <=> dTDP-4-oxo-6-deoxy-D-glucose + H2O (R06513, EC 4.2.1.46). Catalysed by dTDP-glucose 4,6-dehydratase: rfbB (IAG43_10215), rfbB (IAG43_33545).
(3) dTDP-4-oxo-6-deoxy-D-glucose <=> dTDP-4-dehydro-beta-L-rhamnose (R06514, EC 5.1.3.13). Catalysed by dTDP-4-dehydrorhamnose 3,5-epimerase: rfbC (IAG43_10200), IAG43_29215.
(4) dTDP-4-dehydro-beta-L-rhamnose <=> dTDP-L-rhamnose. dTDP-L-rhamnose + NADP+ <=> dTDP-4-dehydro-beta-L-rhamnose + NADPH + H+ (R02777, EC 1.1.1.133). Catalysed by dTDP-4-dehydrorhamnose reductase: rfbD (IAG43_10210).

Lipoic acid biosynthesis, plants and bacteria, octanoyl-ACP => dihydrolipoyl-E2/H (module M00881, complete in this genome)
(1) Octanoyl-[acp] <=> [Lipoyl-carrier protein E2]-N6-octanoyl-L-lysine. Octanoyl-[acp] + Lipoyl-carrier protein E2 <=> [Lipoyl-carrier protein E2]-N6-octanoyl-L-lysine + Acyl-carrier protein (R12427, EC 2.3.1.181). Catalysed by lipoyl(octanoyl) transferase: lipB (IAG43_08430).
(2) [Lipoyl-carrier protein E2]-N6-octanoyl-L-lysine <=> Enzyme N6-(dihydrolipoyl)lysine. [Lipoyl-carrier protein E2]-N6-octanoyl-L-lysine + [Fe-S] cluster scaffold protein carrying a [4Fe-4S]2+ cluster + 2 S-Adenosyl-L-methionine + 2 Reduced [2Fe-2S] ferredoxin + 8 H+ <=> Enzyme N6-(dihydrolipoyl)lysine + [Fe-S] cluster scaffold protein + 2 Hydrogen sulfide + 4 Fe2+ + 2 L-Methionine + 2 5'-Deoxyadenosine + 2 Oxidized [2Fe-2S] ferredoxin (R12423, EC 2.8.1.8). Catalysed by lipoyl synthase: lipA (IAG43_08435).
(3) From the substrate of step 1: Octanoyl-[acp] <=> [Glycine cleavage system H]-N6-octanoyl-L-lysine. Octanoyl-[acp] + Glycine cleavage system H <=> [Glycine cleavage system H]-N6-octanoyl-L-lysine + Acyl-carrier protein (R12428, EC 2.3.1.181). Catalysed by lipoyl(octanoyl) transferase: lipB.
(4) [Glycine cleavage system H]-N6-octanoyl-L-lysine <=> Dihydrolipoylprotein. [Glycine cleavage system H]-N6-octanoyl-L-lysine + [Fe-S] cluster scaffold protein carrying a [4Fe-4S]2+ cluster + 2 S-Adenosyl-L-methionine + 2 Reduced [2Fe-2S] ferredoxin + 8 H+ <=> Dihydrolipoylprotein + [Fe-S] cluster scaffold protein + 2 Hydrogen sulfide + 4 Fe2+ + 2 L-Methionine + 2 5'-Deoxyadenosine + 2 Oxidized [2Fe-2S] ferredoxin (R12424, EC 2.8.1.8). Catalysed by lipoyl synthase: lipA.

Proline metabolism (module M00972, complete in this genome)
(1) L-Ornithine <=> L-Glutamate 5-semialdehyde. L-Ornithine + 2-Oxoglutarate <=> L-Glutamate 5-semialdehyde + L-Glutamate (R00667, EC 2.6.1.13). Catalysed by ornithine--oxo-acid transaminase: rocD (IAG43_19410), rocD (IAG43_27325), IAG43_28445.
(2) L-Glutamate 5-semialdehyde <=> (S)-1-Pyrroline-5-carboxylate. L-Glutamate 5-semialdehyde <=> (S)-1-Pyrroline-5-carboxylate + H2O (R03314). Non-enzymatic.
(3) (S)-1-Pyrroline-5-carboxylate <=> L-Proline. L-Proline + NAD+ <=> (S)-1-Pyrroline-5-carboxylate + NADH + H+ (R01248, EC 1.5.1.2). Catalysed by pyrroline-5-carboxylate reductase: proC (IAG43_17825). Alternatively: L-Proline + NADP+ <=> (S)-1-Pyrroline-5-carboxylate + NADPH + H+ (R01251, EC 1.5.1.2). Catalysed by pyrroline-5-carboxylate reductase: proC.
(4) L-Proline <=> (S)-1-Pyrroline-5-carboxylate. L-Proline + Quinone <=> (S)-1-Pyrroline-5-carboxylate + Hydroquinone (R01253, EC 1.5.5.2). Catalysed by proline dehydrogenase: IAG43_22760.

Serine biosynthesis, glycerate-3P => serine (module M00020, complete in this genome)
(1) 3-Phospho-D-glycerate <=> 3-Phosphonooxypyruvate. 3-Phospho-D-glycerate + NAD+ <=> 3-Phosphonooxypyruvate + NADH + H+ (R01513, EC 1.1.1.95). Catalysed by D-3-phosphoglycerate dehydrogenase / 2-oxoglutarate reductase: IAG43_22740.
(2) 3-Phosphonooxypyruvate <=> O-Phospho-L-serine. O-Phospho-L-serine + 2-Oxoglutarate <=> 3-Phosphonooxypyruvate + L-Glutamate (R04173, EC 2.6.1.52). Catalysed by phosphoserine aminotransferase: serC (IAG43_13530).
(3) O-Phospho-L-serine <=> L-Serine. O-Phospho-L-serine + H2O <=> L-Serine + Orthophosphate (R00582, EC 3.1.3.3). Catalysed by phosphoserine phosphatase: serB (IAG43_06555).

C10-C20 isoprenoid biosynthesis, bacteria (module M00364, complete in this genome)
(1) Dimethylallyl diphosphate + Isopentenyl diphosphate <=> Geranyl diphosphate. Dimethylallyl diphosphate + Isopentenyl diphosphate <=> Diphosphate + Geranyl diphosphate (R01658, EC 2.5.1.1). Catalysed by geranylgeranyl diphosphate synthase, type I: IAG43_00235, IAG43_21510, IAG43_27150, IAG43_28425, IAG43_31015, IAG43_32395.
(2) Geranyl diphosphate + Isopentenyl diphosphate <=> trans,trans-Farnesyl diphosphate. Geranyl diphosphate + Isopentenyl diphosphate <=> Diphosphate + trans,trans-Farnesyl diphosphate (R02003, EC 2.5.1.10). Catalysed by geranylgeranyl diphosphate synthase, type I: IAG43_00235, IAG43_21510, IAG43_27150, IAG43_28425, IAG43_31015, IAG43_32395.
(3) trans,trans-Farnesyl diphosphate + Isopentenyl diphosphate <=> Geranylgeranyl diphosphate. trans,trans-Farnesyl diphosphate + Isopentenyl diphosphate <=> Diphosphate + Geranylgeranyl diphosphate (R02061, EC 2.5.1.29). Catalysed by geranylgeranyl diphosphate synthase, type I: IAG43_00235, IAG43_21510, IAG43_27150, IAG43_28425, IAG43_31015, IAG43_32395.

Proline biosynthesis, glutamate => proline (module M00015, complete in this genome)
(1) L-Glutamate <=> L-Glutamyl 5-phosphate. ATP + L-Glutamate <=> ADP + L-Glutamyl 5-phosphate (R00239, EC 2.7.2.11). Catalysed by glutamate 5-kinase: IAG43_10190.
(2) L-Glutamyl 5-phosphate <=> L-Glutamate 5-semialdehyde. L-Glutamate 5-semialdehyde + Orthophosphate + NADP+ <=> L-Glutamyl 5-phosphate + NADPH + H+ (R03313, EC 1.2.1.41). Catalysed by glutamate-5-semialdehyde dehydrogenase: IAG43_10180.
(3) L-Glutamate 5-semialdehyde <=> (S)-1-Pyrroline-5-carboxylate. L-Glutamate 5-semialdehyde <=> (S)-1-Pyrroline-5-carboxylate + H2O (R03314). Non-enzymatic.
(4) (S)-1-Pyrroline-5-carboxylate <=> L-Proline. Reaction R01251 (proC), as in step 3 of module M00972.

Propanoyl-CoA metabolism, propanoyl-CoA => succinyl-CoA (module M00741, complete in this genome)
(1) Propanoyl-CoA <=> (S)-Methylmalonyl-CoA. ATP + Propanoyl-CoA + HCO3- <=> ADP + Orthophosphate + (S)-Methylmalonyl-CoA (R01859, EC 6.4.1.3). Catalysed by propionyl-CoA carboxylase alpha subunit: IAG43_13480; propionyl-CoA carboxylase beta subunit: IAG43_19890; acetyl-CoA/propionyl-CoA/long-chain acyl-CoA carboxylase, biotin carboxylase, biotin carboxyl carrier protein: IAG43_11090, IAG43_19860.
(2) (S)-Methylmalonyl-CoA <=> (R)-Methylmalonyl-CoA. (R)-Methylmalonyl-CoA <=> (S)-Methylmalonyl-CoA (R02765, EC 5.1.99.1). Catalysed by methylmalonyl-CoA/ethylmalonyl-CoA epimerase: mce (IAG43_22030).
(3) (R)-Methylmalonyl-CoA <=> Succinyl-CoA (R00833, EC 5.4.99.2). Catalysed by methylmalonyl-CoA mutase: IAG43_02440, scpA (IAG43_02445); methylmalonyl-CoA mutase, N-terminal domain: IAG43_19645.

Pyruvate oxidation, pyruvate => acetyl-CoA (module M00307, complete in this genome)
(1) Pyruvate + Thiamin diphosphate => 2-(alpha-Hydroxyethyl)thiamine diphosphate. Pyruvate + Thiamin diphosphate <=> 2-(alpha-Hydroxyethyl)thiamine diphosphate + CO2 (R00014, EC 1.2.4.1, 2.2.1.6). Catalysed by pyruvate dehydrogenase E1 component: aceE (IAG43_08380), aceE (IAG43_09405); acetolactate synthase I/II/III large subunit: IAG43_10955, IAG43_22725, IAG43_30185; acetolactate synthase I/III small subunit: ilvN.
(2) 2-(alpha-Hydroxyethyl)thiamine diphosphate + Enzyme N6-(lipoyl)lysine <=> [Dihydrolipoyllysine-residue acetyltransferase] S-acetyldihydrolipoyllysine + Thiamin diphosphate (R03270, EC 1.2.4.1). Catalysed by pyruvate dehydrogenase E1 component: aceE.
(3) [Dihydrolipoyllysine-residue acetyltransferase] S-acetyldihydrolipoyllysine => Acetyl-CoA + Enzyme N6-(dihydrolipoyl)lysine. Acetyl-CoA + Enzyme N6-(dihydrolipoyl)lysine <=> CoA + [Dihydrolipoyllysine-residue acetyltransferase] S-acetyldihydrolipoyllysine (R02569, EC 2.3.1.12). Catalysed by pyruvate dehydrogenase E2 component (dihydrolipoyllysine-residue acetyltransferase): sucB (IAG43_08365).
* Alternative to steps 1-3: Pyruvate <=> Acetyl-CoA. Pyruvate + CoA + NAD+ <=> Acetyl-CoA + CO2 + NADH + H+ (R00209, EC 1.2.1.104). Catalysed by pyruvate dehydrogenase E1 component: aceE; dihydrolipoyl dehydrogenase: lpdA; pyruvate dehydrogenase E2 component (dihydrolipoyllysine-residue acetyltransferase): sucB. Alternatively: 2 Reduced ferredoxin + Acetyl-CoA + CO2 + 2 H+ <=> 2 Oxidized ferredoxin + Pyruvate + CoA (R01196, EC 1.2.7.11). Catalysed by 2-oxoglutarate/2-oxoacid ferredoxin oxidoreductase subunit alpha: IAG43_18475; 2-oxoglutarate/2-oxoacid ferredoxin oxidoreductase subunit beta: IAG43_18470.
(4) Enzyme N6-(dihydrolipoyl)lysine <=> Enzyme N6-(lipoyl)lysine. Reaction R07618 (lpdA), as in step 6 of module M00009.

Phosphatidylethanolamine (PE) biosynthesis, PA => PS => PE (module M00093, complete in this genome)
(1) Phosphatidate <=> CDP-diacylglycerol. CTP + Phosphatidate <=> Diphosphate + CDP-diacylglycerol (R01799, EC 2.7.7.41). Catalysed by phosphatidate cytidylyltransferase: IAG43_23260.
(2) CDP-diacylglycerol <=> Phosphatidylserine. CDP-diacylglycerol + L-Serine <=> CMP + Phosphatidylserine (R01800, EC 2.7.8.8). Catalysed by CDP-diacylglycerol---serine O-phosphatidyltransferase: pssA (IAG43_27240).
(3) Phosphatidylserine <=> Phosphatidylethanolamine. Phosphatidylserine <=> Phosphatidylethanolamine + CO2 (R02055, EC 4.1.1.65). Catalysed by phosphatidylserine decarboxylase: IAG43_27245.

GDP-Man biosynthesis, Fru-6P => GDP-Man (module M01000, complete in this genome)
(1) D-Fructose 6-phosphate <=> D-Mannose 6-phosphate. D-Mannose 6-phosphate <=> D-Fructose 6-phosphate (R00772, EC 5.3.1.8). Catalysed by mannose-6-phosphate isomerase: manA (IAG43_12080).
(2) D-Mannose 6-phosphate <=> D-Mannose 1-phosphate (R01818, EC 5.4.2.8). Catalysed by phosphomannomutase: IAG43_12095, IAG43_19830; mannose-1-phosphate guanylyltransferase / phosphomannomutase: IAG43_04300.
(3) D-Mannose 1-phosphate <=> GDP-mannose. GTP + D-Mannose 1-phosphate <=> Diphosphate + GDP-mannose (R00885, EC 2.7.7.13). Catalysed by mannose-1-phosphate guanylyltransferase: IAG43_12145; mannose-1-phosphate guanylyltransferase / phosphomannomutase: IAG43_04300.

Cysteine biosynthesis, homocysteine + serine => cysteine (module M00338, complete in this genome)
(1) L-Serine + L-Homocysteine <=> L-Cystathionine. L-Serine + L-Homocysteine <=> L-Cystathionine + H2O (R01290, EC 4.2.1.22). Catalysed by cystathionine beta-synthase: IAG43_12445.
(2) L-Cystathionine <=> L-Cysteine. L-Cystathionine + H2O <=> L-Cysteine + Ammonia + 2-Oxobutanoate (R01001, EC 4.4.1.1). Catalysed by cystathionine gamma-lyase: IAG43_15550.

Phosphate acetyltransferase-acetate kinase pathway, acetyl-CoA => acetate (module M00579, complete in this genome)
(1) Acetyl-CoA <=> Acetyl phosphate. Acetyl-CoA + Orthophosphate <=> CoA + Acetyl phosphate (R00230, EC 2.3.1.8). Catalysed by phosphate acetyltransferase: pta (IAG43_22155).
(2) Acetyl phosphate <=> Acetate. ATP + Acetate <=> ADP + Acetyl phosphate (R00315, EC 2.7.2.1). Catalysed by acetate kinase: IAG43_22150.

Reductive citrate cycle (Arnon-Buchanan cycle) (module M00173, partly present)
(1) Acetyl-CoA <=> Pyruvate. Reaction R01196 (IAG43_18475, IAG43_18470), as in the alternative to steps 1-3 of module M00307.
(2) Pyruvate <=> Phosphoenolpyruvate. ATP + Pyruvate + Orthophosphate <=> AMP + Phosphoenolpyruvate + Diphosphate (R00206, EC 2.7.9.1). Catalysed by pyruvate, orthophosphate dikinase: IAG43_09850.
(3) Phosphoenolpyruvate <=> Oxaloacetate. Orthophosphate + Oxaloacetate <=> H2O + Phosphoenolpyruvate + CO2 (R00345, EC 4.1.1.31). Catalysed by phosphoenolpyruvate carboxylase: ppc (IAG43_12740).
* Alternative to steps 2-3: Pyruvate <=> Oxaloacetate. ATP + Pyruvate + HCO3- <=> ADP + Orthophosphate + Oxaloacetate (R00344, EC 6.4.1.1). Catalysed by pyruvate carboxylase: IAG43_01735.
(4) Oxaloacetate <=> (S)-Malate. Reaction R00342 (IAG43_19285), as in step 10 of module M00009.
(5) (S)-Malate <=> Fumarate. Reaction R01082 (IAG43_20565, IAG43_20545), as in step 9 of module M00009.
(6) Fumarate <=> Succinate. Reaction R02164 (IAG43_19475, IAG43_20830, IAG43_29905, IAG43_19470, IAG43_20825, IAG43_29910, sdhC, IAG43_29900, IAG43_19480), as in step 8 of module M00009.
(7) Succinate <=> Succinyl-CoA. Reaction R00405 (sucD, sucC), as in step 7 of module M00009.
(8) Succinyl-CoA <=> 2-Oxoglutarate. Reaction R01197 (IAG43_18475, IAG43_18470), as in the alternative to steps 4-5 of module M00009.
(9) 2-Oxoglutarate <=> Isocitrate. Reaction R00267 (IAG43_02990), as in step 3 of module M00009.
(10) Isocitrate <=> cis-Aconitate. Reaction R01900 (acnA), as in step 2 of module M00009.
(11) cis-Aconitate <=> Citrate. Reaction R01325 (acnA), as in step 2 of module M00009.
(12) Citrate <=> (3S)-Citryl-CoA. Reaction R01322. No gene is listed for this step.
(13) (3S)-Citryl-CoA <=> Oxaloacetate + Acetyl-CoA. Reaction R00354. No gene is listed for this step.

Tetrahydrofolate biosynthesis, GTP => THF (module M00126, partly present)
(1) GTP <=> Formamidopyrimidine nucleoside triphosphate. GTP + H2O <=> Formamidopyrimidine nucleoside triphosphate (R00428, EC 3.5.4.16). Catalysed by GTP cyclohydrolase IA: folE (IAG43_17535).
(2) Formamidopyrimidine nucleoside triphosphate <=> 2,5-Diaminopyrimidine nucleoside triphosphate. Formamidopyrimidine nucleoside triphosphate + H2O <=> 2,5-Diaminopyrimidine nucleoside triphosphate + Formate (R05046, EC 3.5.4.16). Catalysed by GTP cyclohydrolase IA: folE.
(3) 2,5-Diaminopyrimidine nucleoside triphosphate <=> 2,5-Diamino-6-(5'-triphosphoryl-3',4'-trihydroxy-2'-oxopentyl)-amino-4-oxopyrimidine (R05048, EC 3.5.4.16). Catalysed by GTP cyclohydrolase IA: folE.
(4) 2,5-Diamino-6-(5'-triphosphoryl-3',4'-trihydroxy-2'-oxopentyl)-amino-4-oxopyrimidine <=> 7,8-Dihydroneopterin 3'-triphosphate. 7,8-Dihydroneopterin 3'-triphosphate + H2O <=> 2,5-Diamino-6-(5'-triphosphoryl-3',4'-trihydroxy-2'-oxopentyl)-amino-4-oxopyrimidine (R04639, EC 3.5.4.16). Catalysed by GTP cyclohydrolase IA: folE.
(5) 7,8-Dihydroneopterin 3'-triphosphate <=> Dihydroneopterin phosphate. Reaction R04638. No gene is listed for this step.
(6) Dihydroneopterin phosphate <=> 7,8-Dihydroneopterin. Reaction R04621. No gene is listed for this step.
* Alternative to steps 5-6: 7,8-Dihydroneopterin 3'-triphosphate <=> 7,8-Dihydroneopterin. 7,8-Dihydroneopterin 3'-triphosphate + 3 H2O <=> 7,8-Dihydroneopterin + 3 Orthophosphate (R04620, EC 3.1.3.1). Catalysed by alkaline phosphatase D: family.
(7) 7,8-Dihydroneopterin <=> 6-(Hydroxymethyl)-7,8-dihydropterin. 7,8-Dihydroneopterin <=> Glycolaldehyde + 6-(Hydroxymethyl)-7,8-dihydropterin (R03504, EC 4.1.2.25). Catalysed by 7,8-dihydroneopterin aldolase/epimerase/oxygenase: folB (IAG43_17550).
(8) 6-(Hydroxymethyl)-7,8-dihydropterin <=> 6-Hydroxymethyl-7,8-dihydropterin diphosphate. ATP + 6-(Hydroxymethyl)-7,8-dihydropterin <=> AMP + 6-Hydroxymethyl-7,8-dihydropterin diphosphate (R03503, EC 2.7.6.3). Catalysed by 2-amino-4-hydroxy-6-hydroxymethyldihydropteridine diphosphokinase: folK (IAG43_17545).
(9) From the product of step 7: 6-(Hydroxymethyl)-7,8-dihydropterin <=> Dihydropteroate. 6-(Hydroxymethyl)-7,8-dihydropterin + 4-Aminobenzoate <=> Dihydropteroate + H2O (R03066, EC 2.5.1.15). Catalysed by dihydropteroate synthase: folP (IAG43_17560), folP (IAG43_20980).
(10) From the product of step 8: 6-Hydroxymethyl-7,8-dihydropterin diphosphate <=> Dihydropteroate. 6-Hydroxymethyl-7,8-dihydropterin diphosphate + 4-Aminobenzoate <=> Diphosphate + Dihydropteroate (R03067, EC 2.5.1.15). Catalysed by dihydropteroate synthase: folP.
(11) Dihydropteroate <=> Dihydrofolate. ATP + Dihydropteroate + L-Glutamate <=> ADP + Orthophosphate + Dihydrofolate (R02237, EC 6.3.2.12, 6.3.2.17). Catalysed by dihydrofolate synthase / folylpolyglutamate synthase: IAG43_10345.
